GCF_001423055 (apachecolab/GEM-Generation-Pipeline): Membrane bioenergetics
Organism: an organism or community that the file does not name
4 reactions and 6 genes.
The model file names no subsystems; reactions are grouped by the subsystem or pathway that their identifiers have in BiGG, VMH, KEGG or MetaCyc, so a group may be only a fragment of its pathway.

- FMN C17H19N4O9P + H+ + NADPH => Flavin mononucleotide reduced C17H21N4O9P + NADP+ in the cytosol. FMN reductase  NADPH dependent, no gene assigned.
- 2 H+ [cytosol] + Menaquinol 7 [cytosol] + 0.5 O2 [cytosol] => H2O [cytosol] + 2 H+ [extracellular space] + Menaquinone 7 [cytosol]. Menaquinol oxidase  71 protons, encoded by WP_055792944.1 and WP_055792947.1.
- H+ + Menaquinone 7 + NADH => Menaquinol 7 + NAD+ in the cytosol. NADH dehydrogenase  Menaquinone 7  no proton, encoded by WP_082481151.1 or WP_082481587.1.
- 2 H+ [cytosol] + Menaquinol 7 [cytosol] + Nitrate [cytosol] => H2O [cytosol] + 2 H+ [extracellular space] + Menaquinone 7 [cytosol] + Nitrite [cytosol]. Nitrate reductase, encoded by WP_055791074.1 or WP_082481284.1.

Genes: WP_055792944.1, WP_055792947.1, WP_082481151.1, WP_082481587.1, WP_055791074.1, WP_082481284.1